One subsystem of myb71 (jotech/gapseq), a genome-scale metabolic model of an organism or community that the file does not name: 8 reactions and 1 gene.

1. gamma-Amino-gamma-cyanobutanoate aminohydrolase, EC 3.5.5.1
   2 H2O + H+ + 4-Amino-4-cyanobutanoic acid -> NH3 + L-Glutamate  (cytosol)
   Genes: MYb71_3_44

2. 3-Indoleacetonitrile aminohydrolase, EC 3.5.5.1
   2 H2O + 3-Indoleacetonitrile -> NH3 + Indoleacetate  (cytosol)
   Genes: MYb71_3_44

3. alpha-Aminopropiononitrile aminohydrolase, EC 3.5.5.1
   2 H2O + H+ + alpha-Aminopropiononitrile <-> NH3 + Alanine  (cytosol)
   Genes: MYb71_3_44

4. Nitrile aminohydrolase, EC 3.5.5.1
   2 H2O + Cyanobenzene -> NH3 + Benzoate  (cytosol)
   Genes: MYb71_3_44

5. phenylacetonitrile aminohydrolase, EC 3.5.5.1
   2 H2O + H+ + Benzyl cyanide -> NH3 + PACT  (cytosol)
   Genes: MYb71_3_44

6. alpha-Aminopropiononitrile aminohydrolase, EC 3.5.5.1
   2 H2O + H+ + alpha-Aminopropiononitrile <-> NH3 + L-Alanine  (cytosol)
   Genes: MYb71_3_44

7. gamma-Amino-gamma-cyanobutanoate aminohydrolase, EC 3.5.5.1
   2 H2O + H+ + 4-Amino-4-cyanobutanoic acid <-> NH3 + D-Glutamate  (cytosol)
   Genes: MYb71_3_44

8. alpha-Aminopropiononitrile aminohydrolase, EC 3.5.5.1
   2 H2O + H+ + alpha-Aminopropiononitrile <-> NH3 + D-Alanine  (cytosol)
   Genes: MYb71_3_44

Subsystem: indole-3-acetate biosynthesis V (bacteria and fungi)